Cofactor and Prosthetic Group Biosynthesis in an organism or community that the file does not name
Subsystem of 143 (SBRG/bigg_models), a genome-scale metabolic model of an organism or community that the file does not name. It holds 228 reactions and 180 genes.

reaction | equation | compartment | EC | gene rule | PMID
Acyl-carrier protein synthase | CoA + apoprotein => Adenosine 3',5'-bisphosphate + acyl carrier protein + H+ | cytosol | 2.7.8.7 | ECP_3570 or ECP_2565 | -
4-amino-4-deoxychorismate synthase | L-Glutamine + chorismate => 4-amino-4-deoxychorismate + L-Glutamate | cytosol | 2.6.1.85 | ECP_3451 and ECP_1755 | -
4-aminobenzoate synthase | 4-amino-4-deoxychorismate => Pyruvate + 4-Aminobenzoate + H+ | cytosol | 4.1.3.38 | ECP_1088 | -
Dihydropteroate synthase | 4-Aminobenzoate + 6-hydroxymethyl-dihydropterin pyrophosphate => Diphosphate + Dihydropteroate | cytosol | 2.5.1.15 | ECP_3264 | -
Dihydrofolate synthase | Dihydropteroate + L-Glutamate + ATP => 7,8-Dihydrofolate + H+ + Phosphate + ADP | cytosol | 6.3.2.12, 6.3.2.17 | ECP_2354 | -
Dihydrofolate reductase | 7,8-Dihydrofolate + NADPH + H+ <=> 5,6,7,8-Tetrahydrofolate + NADP+ | cytosol | 1.5.1.3 | ECP_1550 or ECP_0048 | -
1-deoxy-D-xylulose 5-phosphate synthase | Glyceraldehyde 3-phosphate + Pyruvate + H+ => 1-deoxy-D-xylulose 5-phosphate + CO2 | cytosol | 2.2.1.7 | ECP_0479 | -
1-deoxy-D-xylulose reductoisomerase | 1-deoxy-D-xylulose 5-phosphate + NADPH + H+ => NADP+ + 2-C-methyl-D-erythritol 4-phosphate | cytosol | 1.1.1.267 | ECP_0181 | -
2-C-methyl-D-erythritol 4-phosphate cytidylyltransferase | CTP + 2-C-methyl-D-erythritol 4-phosphate + H+ => Diphosphate + 4-(cytidine 5'-diphospho)-2-C-methyl-D-erythritol | cytosol | 2.7.7.60 | ECP_2729 | -
4-(cytidine 5'-diphospho)-2-C-methyl-D-erythritol kinase | 4-(cytidine 5'-diphospho)-2-C-methyl-D-erythritol + ATP => ADP + H+ + 2-phospho-4-(cytidine 5'-diphospho)-2-C-methyl-D-erythritol | cytosol | 2.7.1.148 | ECP_1256 | -
2-C-methyl-D-erythritol 2,4-cyclodiphosphate synthase | 2-phospho-4-(cytidine 5'-diphospho)-2-C-methyl-D-erythritol => 2-C-methyl-D-erythritol 2,4-cyclodiphosphate + CMP | cytosol | 4.6.1.12 | ECP_2728 | -
2C-methyl-D-erythritol 2,4 cyclodiphosphate dehydratase | 2 Flavodoxin reduced + 2-C-methyl-D-erythritol 2,4-cyclodiphosphate + H+ => 1-hydroxy-2-methyl-2-(E)-butenyl 4-diphosphate + H2O + 2 flavodoxin semi oxidized | cytosol | - | (ECP_2888 and ECP_2520) or (ECP_0705 and ECP_2520) | -
1-hydroxy-2-methyl-2-(E)-butenyl 4-diphosphate reductase (dmpp) | 1-hydroxy-2-methyl-2-(E)-butenyl 4-diphosphate + H+ + NADH => H2O + Dimethylallyl diphosphate + NAD+ | cytosol | 1.17.1.2 | ECP_0027 | -
Dimethylallyltranstransferase | Isopentenyl diphosphate + Dimethylallyl diphosphate => Diphosphate + Geranyl diphosphate | cytosol | 2.5.1.1 | ECP_0480 | -
Geranyltranstransferase | Geranyl diphosphate + Isopentenyl diphosphate => Farnesyl diphosphate + Diphosphate | cytosol | 2.5.1.10 | ECP_0480 | -
Heme O synthase | H2O + Farnesyl diphosphate + Protoheme => Heme O + Diphosphate | cytosol | 2.5.1.- | ECP_0488 | -
Octaprenyl pyrophosphate synthase | Farnesyl diphosphate + 5 Isopentenyl diphosphate => all-trans-Octaprenyl diphosphate + 5 Diphosphate | cytosol | 2.5.1.90 | ECP_3274 | -
1,4-dihydroxy-2-naphthoate octaprenyltransferase | 1,4-Dihydroxy-2-naphthoate + H+ + all-trans-Octaprenyl diphosphate => Diphosphate + CO2 + 2-Demethylmenaquinol 8 | cytosol | 2.5.1.74 | ECP_4139 | -
S-adenosylmethione:2-demthylmenaquinole methyltransferase (menaquinone 8) | S-Adenosyl-L-methionine + 2-Demethylmenaquinol 8 => Menaquinol 8 + H+ + S-Adenosyl-L-homocysteine | cytosol | 2.1.1.163 | ECP_4048 | -
Hydroxybenzoate octaprenyltransferase | 4-Hydroxybenzoate + all-trans-Octaprenyl diphosphate => 3-Octaprenyl-4-hydroxybenzoate + Diphosphate | cytosol | 2.5.1.39 | ECP_4257 | -
Octaprenyl-hydroxybenzoate decarboxylase | H+ + 3-Octaprenyl-4-hydroxybenzoate => CO2 + 2-Octaprenylphenol | cytosol | 4.1.1.98 | ECP_4056 and ECP_2350 | -
2-Octaprenylphenol hydroxylase | 0.5 O2 + 2-Octaprenylphenol => 2-Octaprenyl-6-hydroxyphenol | cytosol | - | ECP_4050 | -
2-octaprenyl-6-hydroxyphenol methylase | S-Adenosyl-L-methionine + 2-Octaprenyl-6-hydroxyphenol => 2-Octaprenyl-6-methoxyphenol + H+ + S-Adenosyl-L-homocysteine | cytosol | 2.1.1.222 | ECP_2275 | -
2-octaprenyl-6-methoxyphenol hydroxylase | 2-Octaprenyl-6-methoxyphenol + 0.5 O2 => 2-Octaprenyl-6-methoxy-1,4-benzoquinol | cytosol | - | ECP_2900 | -
2-Octaprenyl-6-methoxy-benzoquinol methylase | 2-Octaprenyl-6-methoxy-1,4-benzoquinol + S-Adenosyl-L-methionine => 2-Octaprenyl-3-methyl-6-methoxy- 1,4-benzoquinol + S-Adenosyl-L-homocysteine + H+ | cytosol | 2.1.1.201 | ECP_4048 | -
2-Octaprenyl-3-methyl-6-methoxy-1,4-benzoquinol hydroxylase | 0.5 O2 + 2-Octaprenyl-3-methyl-6-methoxy- 1,4-benzoquinol => 2-Octaprenyl-3-methyl-5-hydroxy-6-methoxy-1,4-benzoquinol | cytosol | - | ECP_0685 | -
3-Dimethylubiquinonol 3-methyltransferase | 2-Octaprenyl-3-methyl-5-hydroxy-6-methoxy-1,4-benzoquinol + S-Adenosyl-L-methionine => Ubiquinol-8 + S-Adenosyl-L-homocysteine + H+ | cytosol | 2.1.1.64 | ECP_2275 | -
2-Octaprenyl-3-methyl-6-methoxy-1,4-benzoquinol hydroxylase (anaerobic) | 2 ATP + 3 H2O + NAD+ + 2-Octaprenyl-3-methyl-6-methoxy- 1,4-benzoquinol => 2 Phosphate + NADH + 2-Octaprenyl-3-methyl-5-hydroxy-6-methoxy-1,4-benzoquinol + 3 H+ + 2 ADP | cytosol | - | - | -
2-octaprenyl-6-methoxyphenol hydroxylase (anaerobic) | 2-Octaprenyl-6-methoxyphenol + 2 ATP + NAD+ + 3 H2O => 2 Phosphate + NADH + 3 H+ + 2-Octaprenyl-6-methoxy-1,4-benzoquinol + 2 ADP | cytosol | - | - | -
2-Octaprenylphenol hydroxylase (anaerobic) | NAD+ + 2 ATP + 2-Octaprenylphenol + 3 H2O => NADH + 2 Phosphate + 2-Octaprenyl-6-hydroxyphenol + 3 H+ + 2 ADP | cytosol | - | - | -
Undecaprenyl diphosphate synthase | Farnesyl diphosphate + 8 Isopentenyl diphosphate => Undecaprenyl diphosphate + 8 Diphosphate | cytosol | 2.5.1, 2.5.1.31, 2.5.1. | ECP_0182 | -
Isopentenyl-diphosphate D-isomerase | Isopentenyl diphosphate <=> Dimethylallyl diphosphate | cytosol | 5.3.3.2 | ECP_2882 | -
1-hydroxy-2-methyl-2-(E)-butenyl 4-diphosphate reductase (ipdp) | 1-hydroxy-2-methyl-2-(E)-butenyl 4-diphosphate + NADH + H+ => NAD+ + Isopentenyl diphosphate + H2O | cytosol | 1.17.1.2 | ECP_0027 | -
2C-methyl-D-erythritol 2,4 cyclodiphosphate dehydratase | 2-C-methyl-D-erythritol 2,4-cyclodiphosphate + NADH => NAD+ + 1-hydroxy-2-methyl-2-(E)-butenyl 4-diphosphate + H2O | cytosol | - | ECP_2520 | -
Pyridoxine 5'-phosphate synthase | O-Phospho-4-hydroxy-L-threonine + 1-deoxy-D-xylulose 5-phosphate + NAD+ => 2 H2O + NADH + H+ + Pyridoxine 5'-phosphate + Phosphate + CO2 | cytosol | - | ECP_0054 and ECP_2566 | -
Pyridoxine 5'-phosphate oxidase (anaerboic | NAD+ + Pyridoxine 5'-phosphate => NADH + H+ + Pyridoxal 5'-phosphate | cytosol | - | - | -
D-alanine transaminase | D-Alanine + Pyridoxal 5'-phosphate => Pyridoxamine 5'-phosphate + Pyruvate | cytosol | - | ECP_2552 or ECP_0885 | -
Hypothetical enyme | Pyridoxamine 5'-phosphate + H2O => Phosphate + Pyridoxamine | cytosol | 3.1.3.74 | - | -
Pyridoxamine kinase | ATP + Pyridoxamine => H+ + Pyridoxamine 5'-phosphate + ADP | cytosol | 2.7.1.35 | ECP_2442 | -
Pyridoxamine 5'-phosphate oxidase | O2 + Pyridoxamine 5'-phosphate + H2O => Ammonium + Hydrogen peroxide + Pyridoxal 5'-phosphate | cytosol | 1.4.3.5 | ECP_1584 | -
Alanine transaminase | Pyridoxal 5'-phosphate + L-Alanine => Pyridoxamine 5'-phosphate + Pyruvate | cytosol | - | ECP_0885 or ECP_2552 | -
Pyridoxal 5-phosphate phosphatase | H2O + Pyridoxal 5'-phosphate => Pyridoxal + Phosphate | cytosol | 3.1.3.74 | ECP_0507 or ECP_4020 or ECP_0778 | -
Pyridoxal kinase | Pyridoxal + ATP => H+ + ADP + Pyridoxal 5'-phosphate | cytosol | 2.7.1.35 | ECP_1581 or ECP_2442 | -
Pyridoxine 5'-phosphate oxidase | O2 + Pyridoxine 5'-phosphate => Hydrogen peroxide + Pyridoxal 5'-phosphate | cytosol | 1.4.3.5 | ECP_1584 | -
Pyridoxine 5-phosphate phosphatase | Pyridoxine 5'-phosphate + H2O => Phosphate + Pyridoxine | cytosol | 3.1.3.74 | ECP_0778 | -
Pyridoxine kinase | ATP + Pyridoxine => H+ + Pyridoxine 5'-phosphate + ADP | cytosol | 2.7.1.35 | ECP_2442 | -
Thiazole phosphate synthesis | IscS with bound sulfur + NADPH + H+ + dehydroglycine + 1-deoxy-D-xylulose 5-phosphate + ATP => CO2 + AMP + 2 H2O + Diphosphate + NADP+ + IscS sulfur acceptor protein + 4-Methyl-5-(2-phosphoethyl)-thiazole | cytosol | - | ECP_2535 and ECP_4205 and ECP_4202 and thiI and ECP_4204 | -
Thiamine-phosphate diphosphorylase | 4-Methyl-5-(2-phosphoethyl)-thiazole + 2-Methyl-4-amino-5-hydroxymethylpyrimidine diphosphate + H+ => Diphosphate + Thiamin monophosphate | cytosol | 2.5.1.3 | ECP_4206 | -
Thiamine-phosphate kinase | ATP + Thiamin monophosphate => Thiamine diphosphate + ADP | cytosol | 2.7.4.16 | ECP_0476 | -
Thiamin pyrophosphatase | H2O + Thiamine diphosphate => Thiamin monophosphate + H+ + Phosphate | cytosol | 3.6.1, 3.6.1.-, 3.6.1.15 | ECP_1129 | -
ThDP adenylyl transferase | H+ + ADP + Thiamine diphosphate => adenosine thiamine triphosphate + Phosphate | cytosol | 2.7.7 | - | -
ISC Cysteine desulfuration | L-Cysteine + IscS sulfur acceptor protein => IscS with bound sulfur + L-Alanine | cytosol | - | ECP_2535 | -
8-amino-7-oxononanoate synthase | Pimeloyl-[acyl-carrier protein] + L-Alanine => 8-Amino-7-oxononanoate + acyl carrier protein + CO2 | cytosol | 2.3.1.47 | ECP_0790 | -
Adenosylmethionine-8-amino-7-oxononanoate transaminase | 8-Amino-7-oxononanoate + S-Adenosyl-L-methionine <=> S-Adenosyl-4-methylthio-2-oxobutanoate + 7,8-Diaminononanoate | cytosol | 2.6.1.62 | ECP_0788 | -
Dethiobiotin synthase | CO2 + 7,8-Diaminononanoate + ATP => 3 H+ + ADP + Dethiobiotin + Phosphate | cytosol | 6.3.3.3 | ECP_0792 | -
Biotin synthase | S-Adenosyl-L-methionine + [2Fe-2S] iron-sulfur cluster + Dethiobiotin => 5'-Deoxyadenosine + [2Fe-1S] desulfurated iron-sulfur cluster + Biotin + H+ + L-Methionine | cytosol | - | ECP_0789 | -
ISC [2Fe-2S] regeneration | IscU scaffold protein + IscS with bound sulfur + [2Fe-1S] desulfurated iron-sulfur cluster => IscS sulfur acceptor protein + IscU with bound [2Fe-2S] cluster + 4 H+ | cytosol | - | ECP_2535 and ECP_2534 | -
ISC [2Fe-2S] Synthesis II | FADH2 + 2 IscS with bound sulfur + 2 Fe2+ + IscU with bound [2Fe-2S] cluster => 2 IscS sulfur acceptor protein + FAD + IscU with two bound [2Fe-2S] clusters + 6 H+ | cytosol | - | ECP_4000 and ECP_2535 and ECP_2534 | -
ISC [4Fe-4S] Reduction | FADH2 + 2 H+ + IscU with two bound [2Fe-2S] clusters => FAD + IscU with bound [4Fe-4S] cluster | cytosol | - | ECP_2534 | -
ISC [4Fe-4S] Transfer | 4 H+ + IscU with bound [4Fe-4S] cluster => [4Fe-4S] iron-sulfur cluster + IscU scaffold protein | cytosol | - | ECP_2533 and ECP_2534 | -
Iron-sulfur cluster damage (peroxide, spontaneous) | Hydrogen peroxide + 2 [4Fe-4S] iron-sulfur cluster + 2 H+ => 2 H2O + 2 [3Fe-4S] damaged iron-sulfur cluster + 2 Fe3+ | cytosol | - | none (spontaneous) | -
Iron-sulfur cluster repair | [3Fe-4S] damaged iron-sulfur cluster + Fe2+ => [4Fe-4S] iron-sulfur cluster | cytosol | - | ECP_4463 | -
Iron-sulfur cluster damage (nitrous oxide, spontaneous) | 2 Nitric oxide + 2 H+ + 2 [4Fe-4S] iron-sulfur cluster => H2O + Nitrous oxide + 2 Fe3+ + 2 [3Fe-4S] damaged iron-sulfur cluster | cytosol | - | none (spontaneous) | -
Fe(III) reduction | FADH2 + 2 Fe3+ => 2 Fe2+ + 2 H+ + FAD | cytosol | - | ECP_4057 | -
Ferrochelatase | Protoporphyrin + Fe2+ => Protoheme + 2 H+ | cytosol | 4.99.1.1 | ECP_0536 | -
ISC [2Fe-2S] Synthesis | IscU scaffold protein + 2 IscS with bound sulfur + 2 Fe2+ + FADH2 => FAD + 2 IscS sulfur acceptor protein + 6 H+ + IscU with bound [2Fe-2S] cluster | cytosol | - | ECP_4000 and ECP_2535 and ECP_2534 | -
ISC [2Fe-2S] Transfer | 4 H+ + IscU with bound [2Fe-2S] cluster => [2Fe-2S] iron-sulfur cluster + IscU scaffold protein | cytosol | - | ECP_2533 and ECP_2534 | -
SUF [2Fe-2S] Synthesis | H2O + SufBCD scaffold complex + 2 Fe2+ + FADH2 + ATP + 2 SufSE with bound sulfur => 2 SufSE sulfur acceptor complex + Phosphate + FAD + 7 H+ + SufBCD with bound [2Fe-2S] cluster + ADP | cytosol | - | ECP_4000 and ECP_1630 and ECP_1629 and ECP_1628 and ECP_1626 and ECP_1627 | -
SUF [2Fe-2S] Synthesis II | 2 Fe2+ + ATP + H2O + SufBCD with bound [2Fe-2S] cluster + 2 SufSE with bound sulfur + FADH2 => SufBCD with two bound [2Fe-2S] clusters + 2 SufSE sulfur acceptor complex + FAD + 7 H+ + ADP + Phosphate | cytosol | - | ECP_4000 and ECP_1630 and ECP_1629 and ECP_1628 and ECP_1626 and ECP_1627 | -
SUF [4Fe-4S] Reduction | FADH2 + 2 H+ + SufBCD with two bound [2Fe-2S] clusters => FAD + SufBCD with bound [4Fe-4S] cluster | cytosol | - | ECP_1630 and ECP_1629 and ECP_1628 | -
SUF [4Fe-4S] Transfer | SufBCD with bound [4Fe-4S] cluster + 4 H+ => SufBCD scaffold complex + [4Fe-4S] iron-sulfur cluster | cytosol | - | ECP_1631 and ECP_1630 and ECP_1629 and ECP_1628 | -
Lipoate synthase | [4Fe-4S] iron-sulfur cluster + 2 S-Adenosyl-L-methionine + NAD+ + octanoate (protein bound) + H+ => 2 5'-Deoxyadenosine + NADH + lipoate (protein bound) + 2 L-Methionine + 2 Fe2+ + [2Fe-2S] iron-sulfur cluster | cytosol | - | ECP_0658 | -
5'-deoxyadenosine nuclosidase | H2O + 5'-Deoxyadenosine => 5'-deoxyribose + Adenine | cytosol | - | ECP_0169 | -
Sirohydrochlorin ferrochelatase | Fe2+ + sirohydrochlorin => Siroheme + 3 H+ | cytosol | 4.99.1.4 | ECP_3459 | -
SUF [2Fe-2S] regeneration | H2O + [2Fe-1S] desulfurated iron-sulfur cluster + SufBCD scaffold complex + SufSE with bound sulfur + ATP => SufSE sulfur acceptor complex + 5 H+ + SufBCD with bound [2Fe-2S] cluster + Phosphate + ADP | cytosol | - | ECP_1630 and ECP_1629 and ECP_1628 and ECP_1626 and ECP_1627 | -
SUF [2Fe-2S] Transfer | SufBCD with bound [2Fe-2S] cluster + 4 H+ => SufBCD scaffold complex + [2Fe-2S] iron-sulfur cluster | cytosol | - | ECP_1631 and ECP_1630 and ECP_1629 and ECP_1628 | -
SUF Cysteine desulfuration | SufSE sulfur acceptor complex + L-Cysteine => L-Alanine + SufSE with bound sulfur | cytosol | - | ECP_1626 and ECP_1627 | -
MoaD sulfuration (nadh, assumed) | NADH + IscS with bound sulfur + MoaD Protein with bound AMP => AMP + IscS sulfur acceptor protein + NAD+ + MoaD Protein with thiocarboxylate | cytosol | - | ECP_2535 and ECP_0798 | -
Molybdopterin synthase | cyclic pyranopterin monophosphate + Cu2+ + 2 MoaD Protein with thiocarboxylate => 5 H+ + 2 MoaD Protein with carboxylate + molybdopterin | cytosol | - | ECP_0798 and ECP_0799 | -
Molybdopterin synthase sulfurylase | MoaD Protein with carboxylate + ATP + H+ => Diphosphate + MoaD Protein with bound AMP | cytosol | - | ECP_0839 | -
Molybdopterin adenylyltransferase | ATP + molybdopterin + H+ => Diphosphate + adenylated molybdopterin | cytosol | 2.7.7.75 | ECP_0010 | -
Bis-molybdenum cofactor synthase | adenylated molybdopterin + molybdenum cofactor => AMP + bis-molybdenum cofactor + Cu2+ | cytosol | - | ECP_0840 | -
Bis-molybdopterin guanine dinucleotide synthase (single GDP) | bis-molybdenum cofactor + GTP + H+ => Diphosphate + bis-molybdopterin mono-guanine dinucleotide | cytosol | - | ECP_4067 or (ECP_4067 and ECP_4066) | -
Bis-molybdopterin guanine dinucleotide synthase | bis-molybdopterin mono-guanine dinucleotide + GTP + H+ => Diphosphate + bis-molybdopterin guanine dinucleotide | cytosol | - | ECP_4067 or (ECP_4067 and ECP_4066) | -
Tungsten bispterin cofactor synthase | adenylated molybdopterin + tungsten binding cofactor => AMP + tungsten bispterin cofactor + Cu2+ | cytosol | - | ECP_0840 | -
Tungsten bispterin guanine dinucleotide synthase (single GDP) | tungsten bispterin cofactor + GTP + H+ => tungsten bispterin cofactor mono-guanine dinucleotide + Diphosphate | cytosol | - | ECP_4067 or (ECP_4067 and ECP_4066) | -
Tungsten bispterin guanine dinucleotide synthase | tungsten bispterin cofactor mono-guanine dinucleotide + GTP + H+ => tungsten bispterin cofactor guanine dinucleotide + Diphosphate | cytosol | - | ECP_4067 or (ECP_4067 and ECP_4066) | -
Molybdenum cofactor synthase | adenylated molybdopterin + 2 H+ + Molybdate => AMP + H2O + molybdenum cofactor + Cu2+ | cytosol | - | ECP_0840 | -
Molybdopterin cytidine dinucleotide synthase | molybdenum cofactor + CTP + H+ => molybdopterin cytosine dinucleotide + Diphosphate | cytosol | - | ECP_2871 | -
Molybdopterin guanine dinucleotide synthase | molybdenum cofactor + GTP + H+ => Diphosphate + molybdopterin guanine dinucleotide | cytosol | - | ECP_4067 or (ECP_4067 and ECP_4066) | -
Tungsten pterin cofactor synthase | 2 H+ + adenylated molybdopterin + tungstate => AMP + H2O + Cu2+ + tungsten binding cofactor | cytosol | - | ECP_0840 | -
Thiazole phosphate synthesis | 1-deoxy-D-xylulose 5-phosphate + L-Tyrosine + L-Cysteine + ATP => CO2 + AMP + H2O + Diphosphate + 4-Hydroxy-benzyl-alcohol + 4-Methyl-5-(2-phosphoethyl)-thiazole + L-Alanine + H+ | cytosol | - | ECP_2535 and ECP_4205 and (ECP_4202 and ECP_4203) and thiI and ECP_4204 | -
Gamma-glutamylcysteine synthetase | L-Cysteine + ATP + L-Glutamate => H+ + gamma-L-Glutamyl-L-cysteine + ADP + Phosphate | cytosol | 6.3.2.2 | ECP_2653 | -
Glutathione synthetase | gamma-L-Glutamyl-L-cysteine + ATP + Glycine => Reduced glutathione + ADP + H+ + Phosphate | cytosol | 6.3.2.3 | ECP_2941 | -
Formaldehyde glutathione ligase (spontaneous) | Reduced glutathione + Formaldehyde <=> hydroxymethylglutathione | cytosol | 4.4.1.22 | none (spontaneous) | -
Formaldehyde dehydrogenase | hydroxymethylglutathione + NAD+ <=> NADH + S-Formylglutathione + H+ | cytosol | 1.1.1, 1.1.1.284 | ECP_0421 | -
S-Formylglutathione hydralase | H2O + S-Formylglutathione => Reduced glutathione + H+ + Formate | cytosol | 3.1.2.12 | ECP_2194 or ECP_0420 | -
Glutathione oxidoreductase | H+ + NADPH + Oxidized glutathione <=> 2 Reduced glutathione + NADP+ | cytosol | 1.8.1.7 | ECP_3590 | -
Glutamyl-tRNA synthetase | tRNA (Glu) + ATP + L-Glutamate => AMP + Diphosphate + L-Glutamyl-tRNA(Glu) | cytosol | 6.1.1, 6.1.1.17, 6.1.1.24 | ECP_2422 | -
Glutamyl-tRNA reductase | H+ + NADPH + L-Glutamyl-tRNA(Glu) => tRNA (Glu) + L-Glutamate 1-semialdehyde + NADP+ | cytosol | 1.2.1.70 | ECP_1258 | -
Glutamate-1-semialdehyde aminotransferase | L-Glutamate 1-semialdehyde <=> 5-Amino-4-oxopentanoate | cytosol | 5.4.3.8 | ECP_0164 | -
Porphobilinogen synthase | 2 5-Amino-4-oxopentanoate => 2 H2O + Porphobilinogen + H+ | cytosol | 4.2.1.24 | ECP_0432 | -
Hydroxymethylbilane synthase | 4 Porphobilinogen + H2O => Hydroxymethylbilane + 4 Ammonium | cytosol | 2.5.1.61, 4.3.1.8 | ECP_3997 | -
Uroporphyrinogen-III synthase | Hydroxymethylbilane => H2O + Uroporphyrinogen III | cytosol | 4.2.1.75 | ECP_3996 | -
Uroporphyrinogen methyltransferase | 2 S-Adenosyl-L-methionine + Uroporphyrinogen III => H+ + dihydrosirohydrochlorin + 2 S-Adenosyl-L-homocysteine | cytosol | 2.1.1.107 | ECP_3995 or ECP_3459 | -
Sirohydrochlorin dehydrogenase (NAD) | NAD+ + dihydrosirohydrochlorin => NADH + H+ + sirohydrochlorin | cytosol | 1.3.1.76 | ECP_3459 | -
Sirohydrochlorin cobaltochelatase | Co2+ + dihydrosirohydrochlorin => Cobalt-precorrin-2 + 2 H+ | cytosol | 4.99.1.3 | ECP_3459 | -
Uroporphyrinogen decarboxylase (uroporphyrinogen III) | 4 H+ + Uroporphyrinogen III => 4 CO2 + Coproporphyrinogen III | cytosol | 4.1.1.37 | ECP_4210 | -
Coproporphyrinogen oxidase (O2 required) | O2 + 2 H+ + Coproporphyrinogen III => 2 H2O + Protoporphyrinogen IX + 2 CO2 | cytosol | 1.3.3.3 | ECP_2457 | -
Protoporphyrinogen oxidase (aerobic) | 1.5 O2 + Protoporphyrinogen IX => Protoporphyrin + 3 H2O | cytosol | 1.3.3.4 | ECP_4063 | -
Protoporphyrinogen oxidase (anaerobic) | Protoporphyrinogen IX + 3 Fumarate => 3 Succinate + Protoporphyrin | cytosol | 1.3.3.4 | ECP_4063 | -
Oxygen Independent coproporphyrinogen-III oxidase | 2 S-Adenosyl-L-methionine + Coproporphyrinogen III => 2 5'-Deoxyadenosine + 2 L-Methionine + 2 CO2 + Protoporphyrinogen IX | cytosol | 1.3.98.3, 1.3.99.22 | ECP_4077 | -
O-Phospho-4-hydroxy-L-threonine:2-oxoglutarate aminotransferase | L-Glutamate + 2-Oxo-3-hydroxy-4-phosphobutanoate <=> O-Phospho-4-hydroxy-L-threonine + 2-Oxoglutarate | cytosol | 2.6.1.52 | ECP_0918 | -
2-succinyl-5-enolpyruvyl-6-hydroxy-3-cyclohexene-1-carboxylate synthase | Isochorismate + 2-Oxoglutarate + H+ => 2-succinyl-5-enolpyruvyl-6-hydroxy-3-cyclohexene-1-carboxylate + CO2 | cytosol | 2.2.1.9 | ECP_2308 | -
2-succinyl-6-hydroxy-2,4-cyclohexadiene 1-carboxylate synthase | 2-succinyl-5-enolpyruvyl-6-hydroxy-3-cyclohexene-1-carboxylate => Pyruvate + 2-Succinyl-6-hydroxy-2,4-cyclohexadiene-1-carboxylate | cytosol | 4.2.99.20 | ECP_2307 | -
O-succinylbenzoate-CoA synthase | 2-Succinyl-6-hydroxy-2,4-cyclohexadiene-1-carboxylate => o-Succinylbenzoate + H2O | cytosol | 4.2.1.113 | ECP_2305 | -
O-succinylbenzoate-CoA ligase | CoA + ATP + o-Succinylbenzoate => O-Succinylbenzoyl-CoA + Diphosphate + AMP | cytosol | 6.2.1.26 | ECP_2304 | -
1,4-dihydroxy-2-napthoyl-CoA synthase | H+ + O-Succinylbenzoyl-CoA => 1,4-dihydroxy-2-napthoyl-CoA + H2O | cytosol | - | ECP_2306 | -
1,4-dihydroxy-2-napthoyl-CoA thioesterase | H2O + 1,4-dihydroxy-2-napthoyl-CoA => CoA + H+ + 1,4-Dihydroxy-2-naphthoate | cytosol | - | ECP_0747 | -
Naphthoate synthase | O-Succinylbenzoyl-CoA => CoA + 1,4-Dihydroxy-2-naphthoate | cytosol | 4.1.3.36 | ECP_2306 | -
4-Hydroxy-L-threonine synthase | O-Phospho-4-hydroxy-L-threonine + H2O => Phosphate + 4-Hydroxy-L-threonine | cytosol | 4.2.3, 4.2.3.1 | ECP_0004 | -
4-Hydroxy-L-threonine kinase | ATP + 4-Hydroxy-L-threonine => O-Phospho-4-hydroxy-L-threonine + ADP + H+ | cytosol | 2.7.1 | ECP_0003 | -
4-amino-2-methyl-5-phosphomethylpyrimidine synthetase | H2O + NAD+ + 5-amino-1-(5-phospho-D-ribosyl)imidazole => 2 Formate + NADH + 4-Amino-2-methyl-5-phosphomethylpyrimidine + 3 H+ | cytosol | - | ECP_4207 | -
Phosphomethylpyrimidine kinase | ATP + 4-Amino-2-methyl-5-phosphomethylpyrimidine => ADP + 2-Methyl-4-amino-5-hydroxymethylpyrimidine diphosphate | cytosol | 2.7.4.7 | ECP_2141 | -
2-Methyl-4-amino-5-hydroxymethylpyrimidine diphosphatase | H2O + 2-Methyl-4-amino-5-hydroxymethylpyrimidine diphosphate => 4-Amino-2-methyl-5-phosphomethylpyrimidine + Phosphate + H+ | cytosol | - | ECP_0507 or ECP_1129 | -
Aspartate 1-decarboxylase | H+ + L-Aspartate => CO2 + beta-Alanine | cytosol | 4.1.1.11, 4.1.1.15 | ECP_0139 | -
Pantothenate synthase | ATP + (R)-Pantoate + beta-Alanine => AMP + Diphosphate + H+ + (R)-Pantothenate | cytosol | 6.3.2.1 | ECP_0142 | -
Pantothenate kinase | (R)-Pantothenate + ATP => ADP + H+ + D-4'-Phosphopantothenate | cytosol | 2.7.1.33 | ECP_4188 | -
Phosphopantothenate-cysteine ligase | L-Cysteine + D-4'-Phosphopantothenate + CTP => N-((R)-4-Phosphopantothenoyl)-L-cysteine + Diphosphate + CMP + H+ | cytosol | 6.3.2.5 | ECP_3737 | -
Phosphopantothenoylcysteine decarboxylase | N-((R)-4-Phosphopantothenoyl)-L-cysteine + H+ => CO2 + Pantetheine 4'-phosphate | cytosol | 4.1.1.36 | ECP_3737 | -
Pantetheine-phosphate adenylyltransferase | Pantetheine 4'-phosphate + H+ + ATP => Diphosphate + Dephospho-CoA | cytosol | 2.7.7.3 | ECP_3732 | -
Dephospho-CoA kinase | ATP + Dephospho-CoA => ADP + CoA + H+ | cytosol | 2.7.1.24 | ECP_0104 | -
Triphosphoribosyl-dephospho-CoA synthase | Dephospho-CoA + ATP => 2'-(5''-triphosphoribosyl)-3'-dephospho-CoA + Adenine | cytosol | 2.4.2.52 | ECP_0644 | -
L-aspartate oxidase | Ubiquinone-8 + L-Aspartate => Ubiquinol-8 + H+ + Iminoaspartate | cytosol | - | ECP_2576 | -
Quinolinate synthase | Iminoaspartate + Dihydroxyacetone phosphate => 2 H2O + Quinolinate + Phosphate | cytosol | 2.5.1.72 | ECP_0761 | -
Nicotinate-nucleotide diphosphorylase (carboxylating) | 2 H+ + 5-Phospho-alpha-D-ribose 1-diphosphate + Quinolinate => CO2 + Nicotinate D-ribonucleotide + Diphosphate | cytosol | 2.4.2.19 | ECP_0109 | -
Nicotinate-nucleotide dimethylbenzimidazole phosphoribosyltransferase | 5,6-Dimethylbenzimidazole + Nicotinate D-ribonucleotide => N1-(5-Phospho-alpha-D-ribosyl)-5,6-dimethylbenzimidazole + Nicotinate + H+ | cytosol | 2.4.2.21 | ECP_1989 | -
Alpha-ribazole 5-phosphate phosphatase | H2O + N1-(5-Phospho-alpha-D-ribosyl)-5,6-dimethylbenzimidazole => Phosphate + N1-(alpha-D-ribosyl)-5,6-dimethylbenzimidazole | cytosol | 3.1.3.73 | ECP_0668 | -
Adenosylcobalamin 5'-phosphate synthase | N1-(alpha-D-ribosyl)-5,6-dimethylbenzimidazole + Adenosine-GDP-cobinamide => H+ + GMP + Adenosylcobalamin | cytosol | 2.7.8.26 | ECP_1990 | -
Cob(I)alamin adenosyltransferase | Cob(I)alamin + H+ + ATP <=> Inorganic triphosphate + Adenosylcobalamin | cytosol | 2.5.1.17 | ECP_1319 | -
Cobinamide adenyltransferase | Cobinamide + ATP + H+ <=> Inorganic triphosphate + Adenosyl cobinamide | cytosol | 2.5.1.17 | ECP_1319 | -
Adenosyl cobinamide kinase | Adenosyl cobinamide + ATP => Adenosyl cobinamide phosphate + ADP + H+ | cytosol | 2.7.1.156 | ECP_1991 | -
Adenosyl cobinamide phosphate guanyltransferase | Adenosyl cobinamide phosphate + GTP + H+ => Adenosine-GDP-cobinamide + Diphosphate | cytosol | 2.7.7.62 | ECP_1991 | -
Adenosylcobalamin phosphate synthase | Adenosine-GDP-cobinamide + N1-(5-Phospho-alpha-D-ribosyl)-5,6-dimethylbenzimidazole => GMP + Adenosylcobalamin-phosphate + H+ | cytosol | - | ECP_1990 | -
Adenosylcobalamin phosphate phosphatase | Adenosylcobalamin-phosphate [cytosol] + H2O [periplasm] => Adenosylcobalamin [cytosol] + Phosphate [periplasm] | several | - | ECP_0668 | -
Nicotinic acid mononucleotide pyrophosphorylase | 5-Phospho-alpha-D-ribose 1-diphosphate + H2O + Nicotinate + ATP => Phosphate + Diphosphate + Nicotinate D-ribonucleotide + ADP | cytosol | 6.3.4.21 | pncB | -
L-aspartate oxidase | Menaquinone 8 + L-Aspartate => H+ + Menaquinol 8 + Iminoaspartate | cytosol | - | ECP_2576 | -
L-aspartate oxidase | Fumarate + L-Aspartate => Iminoaspartate + Succinate + H+ | cytosol | 1.5.99 | ECP_2576 | -
L-aspartate oxidase | O2 + L-Aspartate => Iminoaspartate + Hydrogen peroxide + H+ | cytosol | 1.4.3.16 | ECP_2576 | -
Chorismate pyruvate lyase | chorismate => Pyruvate + 4-Hydroxybenzoate | cytosol | 4.1.3.40 | ECP_4256 | -
Cyclic pyranopterin monophosphate synthase | H2O + GTP => cyclic pyranopterin monophosphate + Diphosphate | cytosol | 4.1.99.18 | ECP_0795 and ECP_0797 | -
3,4-Dihydroxy-2-butanone-4-phosphate synthase | D-Ribulose 5-phosphate => 3,4-dihydroxy-2-butanone 4-phosphate + Formate + H+ | cytosol | 4.1.99.12 | ECP_3136 | -
Riboflavin synthase | 3,4-dihydroxy-2-butanone 4-phosphate + 4-(1-D-Ribitylamino)-5-aminouracil => 6,7-Dimethyl-8-(1-D-ribityl)lumazine + Phosphate + 2 H2O | cytosol | 2.5.1.78, 2.5.1.9 | ECP_1609 | -
Riboflavin synthase | 2 6,7-Dimethyl-8-(1-D-ribityl)lumazine => 4-(1-D-Ribitylamino)-5-aminouracil + Riboflavin | cytosol | 2.5.1.9 | ECP_0474 | -
Flavin reductase | Riboflavin + NADPH + H+ => NADP+ + Reduced riboflavin | cytosol | 1.5.1.30, 1.5.1.41 | ECP_4057 or (ECP_2737 and ECP_2738) | -
Flavin reductase (NAD) | Riboflavin + NADH + H+ => NAD+ + Reduced riboflavin | cytosol | 1.5.1.36, 1.5.1.41 | ECP_4057 | -
Riboflavin kinase | ATP + Riboflavin => FMN + H+ + ADP | cytosol | 2.7.1.26 | ECP_0023 | -
FMN adenylyltransferase | FMN + ATP + H+ => FAD + Diphosphate | cytosol | 2.7.7.2 | ECP_0023 | -
FMN reductase | NADH + H+ + FMN => Reduced FMN + NAD+ | cytosol | 1.5.1.-, 1.5.1.36, 1.5.1.39 | ECP_0949 or ECP_4057 | -
FMN reductase | FMN + NADPH + H+ => NADP+ + Reduced FMN | cytosol | 1.5.1.-, 1.5.1.38, 1.5.1.39 | ECP_4057 or ECP_0949 or (ECP_2737 and ECP_2738) | -
2,3-dihydroxybenzoylserine hydrolase | H2O + 2,3-dihydroxybenzoylserine => 2,3-Dihydroxybenzoate + L-Serine | cytosol | - | - | -
2,3-dihydro-2,3-dihydroxybenzoate dehydrogenase | NAD+ + 2,3-Dihydro-2,3-dihydroxybenzoate <=> 2,3-Dihydroxybenzoate + NADH + H+ | cytosol | 1.3.1.28 | ECP_0628 | -
2,3-dihydroxybenzoate adenylate synthase | 2,3-Dihydroxybenzoate + H+ + ATP => Diphosphate + (2,3-Dihydroxybenzoyl)adenylate | cytosol | 2.7.7.58 | ECP_0626 | -
Enterochelin synthase | 3 (2,3-Dihydroxybenzoyl)adenylate + 3 L-seryl-AMP => 6 AMP + 9 H+ + Enterochelin | cytosol | - | ECP_0614 | -
(L-seryl)adenylate synthase | L-Serine + ATP + H+ <=> Diphosphate + L-seryl-AMP | cytosol | - | ECP_0618 | -
1-Deoxy-D-xylulose kinase | ATP + 1-deoxy-D-xylulose => 1-deoxy-D-xylulose 5-phosphate + ADP + H+ | cytosol | 2.7.1 | ECP_3667 | -
Erythrose 4-phosphate dehydrogenase | H2O + NAD+ + D-Erythrose 4-phosphate <=> NADH + 4-Phospho-D-erythronate + 2 H+ | cytosol | 1.2.1.72 | ECP_2916 or ECP_1727 | -
Erythronate 4-phosphate (4per) dehydrogenase | 4-Phospho-D-erythronate + NAD+ <=> 2-Oxo-3-hydroxy-4-phosphobutanoate + H+ + NADH | cytosol | 1.1.1.290 | ECP_2359 | -
FAD reductase | FAD + H+ + NADH => FADH2 + NAD+ | cytosol | 1.5.1.36, 1.5.1.37, 1.5.1.45 | ECP_4057 | -
FAD reductase | FAD + NADPH + H+ => FADH2 + NADP+ | cytosol | 1.5.1.30, 1.5.1.45 | ECP_2737 and ECP_2738 | -
GDP diphosphokinase | ATP + GDP => AMP + Guanosine 3',5'-bis(diphosphate) + H+ | cytosol | 2.7.6.5 | ECP_2765 or ECP_3748 | -
Guanosine-3',5'-bis(diphosphate) 3'-diphosphatase | H2O + Guanosine 3',5'-bis(diphosphate) => GDP + Diphosphate | cytosol | 3.1.7.2 | ECP_3748 | -
Glutathione hydralase (periplasmic) | H2O + Reduced glutathione => Cys-Gly + L-Glutamate | periplasm | 3.4.19, 3.4.19.13 | ECP_3540 | -
GTP cyclohydrolase I | GTP + H2O => Formate + H+ + 2-Amino-4-hydroxy-6-(erythro-1,2,3-trihydroxypropyl)dihydropteridine triphosphate | cytosol | 3.5.4.16 | ECP_2193 | -
6-carboxy-5,6,7,8-tetrahydropterin synthase | 2-Amino-4-hydroxy-6-(erythro-1,2,3-trihydroxypropyl)dihydropteridine triphosphate + H2O => Acetaldehyde + Inorganic triphosphate + H+ + 6-carboxy-5,6,7,8-tetrahydropterin | cytosol | 4.1.2.50 | ECP_2739 | -
7-deaza-7-carboxyguanine synthase | H+ + 6-carboxy-5,6,7,8-tetrahydropterin => 7-deaza-7-carboxyguanine + Ammonium | cytosol | 4.3.99.3 | - | -
7-cyano-7-carbaguanine synthase | 7-deaza-7-carboxyguanine + Ammonium + ATP => H2O + 7-cyano-7-carbaguanine + H+ + ADP + Phosphate | cytosol | 6.3.4.20 | ECP_0505 | -
7-cyano-7-deazaguanine reductase | 7-cyano-7-carbaguanine + 2 NADPH + 3 H+ => 2 NADP+ + 7-aminomethyl-7-deazaguanine | cytosol | 1.7.1.13 | ECP_2776 | -
Dihydroneopterin triphosphate 2'-epimerase | 2-Amino-4-hydroxy-6-(erythro-1,2,3-trihydroxypropyl)dihydropteridine triphosphate <=> dihydromonapterin-triphosphate | cytosol | 5.1.99. | ECP_2342 | -
Dihydroneopterin triphosphate pyrophosphatase | H2O + 2-Amino-4-hydroxy-6-(erythro-1,2,3-trihydroxypropyl)dihydropteridine triphosphate => Dihydroneopterin monophosphate + Diphosphate + H+ | cytosol | 3.6.1.67 | ECP_0101 or ECP_1809 | -
Dihydroneopterin monophosphate dephosphorylase | Dihydroneopterin monophosphate + H2O => Phosphate + Dihydroneopterin | cytosol | 3.6.1, 3.6.1.- | - | -
Dihydroneopterin aldolase reversible | Dihydroneopterin <=> Glycolaldehyde + 6-hydroxymethyl dihydropterin | cytosol | 4.1.2.25 | ECP_3148 | -
6-hydroxymethyl-dihydropterin pyrophosphokinase | ATP + 6-hydroxymethyl dihydropterin => AMP + H+ + 6-hydroxymethyl-dihydropterin pyrophosphate | cytosol | 2.7.6.3 | ECP_0152 | -
Dihydroneopterin epimerase | Dihydroneopterin <=> Dihydromonapterin | cytosol | - | ECP_3148 | -
Dihydromonapterin reductase | H+ + NADPH + Dihydromonapterin => NADP+ + Tetrahydromonapterin | cytosol | - | ECP_1550 | -
GTP cyclohydrolase II (25drapp) | 3 H2O + GTP => 2,5-Diamino-6-(ribosylamino)-4-(3H)-pyrimidinone 5'-phosphate + Diphosphate + 2 H+ + Formate | cytosol | 3.5.4.25 | ECP_1330 | -
Diaminohydroxyphosphoribosylaminopryrimidine deaminase (25drapp) | 2,5-Diamino-6-(ribosylamino)-4-(3H)-pyrimidinone 5'-phosphate + H+ + H2O => Ammonium + 5-Amino-6-(5'-phosphoribosylamino)uracil | cytosol | 3.5.4.26 | ECP_0473 | -
5-amino-6-(5-phosphoribosylamino)uracil reductase | NADPH + H+ + 5-Amino-6-(5'-phosphoribosylamino)uracil => NADP+ + 5-Amino-6-(5'-phosphoribitylamino)uracil | cytosol | 1.1.1.193 | ECP_0473 | -
Pyrimidine phosphatase | 5-Amino-6-(5'-phosphoribitylamino)uracil + H2O => 4-(1-D-Ribitylamino)-5-aminouracil + Phosphate | cytosol | 3.1.3.-, 3.1.3.104 | - | -
GTP diphosphokinase | ATP + GTP => AMP + H+ + Guanosine 3'-diphosphate 5'-triphosphate | cytosol | 2.7.6.5 | ECP_2765 | -
Guanosine 3'-diphosphate 5'-triphosphate 3'-diphosphatase | H2O + Guanosine 3'-diphosphate 5'-triphosphate => GTP + Diphosphate | cytosol | 3.1.7.2 | ECP_3748 | -
Guanosine-5'-triphosphate,3'-diphosphate diphosphatase | H2O + Guanosine 3'-diphosphate 5'-triphosphate => Phosphate + Guanosine 3',5'-bis(diphosphate) + H+ | cytosol | 3.6.1.11, 3.6.1.40 | gpp | -
Hydroxyethylthiazole kinase | ATP + 4-Methyl-5-(2-hydroxyethyl)-thiazole => 4-Methyl-5-(2-phosphoethyl)-thiazole + ADP + H+ | cytosol | 2.7.1.50 | ECP_2142 | -
Hydroxymethylpyrimidine kinase (ATP) | 4-Amino-5-hydroxymethyl-2-methylpyrimidine + ATP => 4-Amino-2-methyl-5-phosphomethylpyrimidine + ADP + H+ | cytosol | 2.7.1.49 | ECP_2141 or ECP_2442 | -
Isochorismate synthase | chorismate <=> Isochorismate | cytosol | 5.4.4.2 | ECP_2309 | -
Isochorismatase | Isochorismate + H2O => Pyruvate + 2,3-Dihydro-2,3-dihydroxybenzoate | cytosol | 3.3.2.1 | ECP_0627 | -
ICHORSi | chorismate => Isochorismate | cytosol | - | ECP_0625 | -
Lipoate-ATP adenylate transferase | ATP + Lipoate => Diphosphate + lipoyl-AMP | cytosol | 2.7.7.63, 6.3.1.20 | ECP_4770 | -
Lipoyl-adenylate protein ligase | lipoyl-AMP => AMP + lipoate (protein bound) | cytosol | - | ECP_4770 | -
Lipoyl(octanoyl) transferase | Octanoyl-ACP (n-C8:0ACP) + H+ => acyl carrier protein + octanoate (protein bound) | cytosol | - | ECP_0660 | -
Malonyl-CoA methyltransferase | Malonyl-CoA + S-Adenosyl-L-methionine => S-Adenosyl-L-homocysteine + malonyl-CoA methyl ester | cytosol | - | ECP_0791 | -
3-Oxo-glutaryl-[ACP] methyl ester synthase | Malonyl-[acyl-carrier protein] + H+ + malonyl-CoA methyl ester => CoA + 3-Oxo-glutaryl-[acyl-carrier protein] methyl ester + CO2 | cytosol | - | ECP_1083 | -
3-Oxo-glutaryl-[ACP] methyl ester reductase | 3-Oxo-glutaryl-[acyl-carrier protein] methyl ester + NADPH + H+ => 3-Hydroxyglutaryl-[acyl-carrier protein] methyl ester + NADP+ | cytosol | - | ECP_1085 | -
3-Oxo-glutaryl-[ACP] methyl ester dehydratase | 3-Hydroxyglutaryl-[acyl-carrier protein] methyl ester => H2O + Enoylglutaryl-[acyl-carrier protein] methyl ester | cytosol | 4.2.1.59 | ECP_0188 | -
Enoylglutaryl-[ACP] methyl ester reductase | Enoylglutaryl-[acyl-carrier protein] methyl ester + NADPH + H+ => Glutaryl-[acyl-carrier protein] methyl ester + NADP+ | cytosol | 1.3.1.10 | ECP_1342 | -
3-Oxo-pimeloyl-[ACP] methyl ester synthase | Glutaryl-[acyl-carrier protein] methyl ester + Malonyl-[acyl-carrier protein] + H+ => 3-Oxo-pimeloyl-[acyl-carrier protein] methyl ester + CO2 + acyl carrier protein | cytosol | - | ECP_2362 | -
3-Oxo-pimeloyl-[ACP] methyl ester reductase | 3-Oxo-pimeloyl-[acyl-carrier protein] methyl ester + NADPH + H+ => 3-Hydroxypimeloyl-[acyl-carrier protein] methyl ester + NADP+ | cytosol | - | ECP_1085 | -
3-Oxo-pimeloyl-[ACP] methyl ester dehydratase | 3-Hydroxypimeloyl-[acyl-carrier protein] methyl ester => Enoylpimeloyl-[acyl-carrier protein] methyl ester + H2O | cytosol | 4.2.1.59 | ECP_0188 | -
Enoylpimeloyl-[ACP] methyl ester reductase | Enoylpimeloyl-[acyl-carrier protein] methyl ester + NADPH + H+ => NADP+ + Pimeloyl-[acyl-carrier protein] methyl ester | cytosol | 1.3.1.10 | ECP_1342 | -
Pimeloyl-[ACP] methyl ester esterase | H2O + Pimeloyl-[acyl-carrier protein] methyl ester => Pimeloyl-[acyl-carrier protein] + Methanol | cytosol | 3.1.1.85 | ECP_3498 | -
3-methyl-2-oxobutanoate hydroxymethyltransferase | 3-Methyl-2-oxobutanoate + H2O + 5,10-Methylenetetrahydrofolate => 5,6,7,8-Tetrahydrofolate + 2-Dehydropantoate | cytosol | 2.1.2.11 | ECP_0143 | -
2-dehydropantoate 2-reductase | 2-Dehydropantoate + NADPH + H+ => NADP+ + (R)-Pantoate | cytosol | 1.1.1.169 | ECP_0485 or ECP_3967 | -
NAD diphosphatase | H2O + NAD+ => NMN + AMP + 2 H+ | cytosol | 3.6.1.22, 3.6.1.9 | ECP_4209 or ECP_2435 | -
Nicotinamide-nucleotide adenylyltransferase | NMN + ATP + H+ => Diphosphate + NAD+ | cytosol | 2.7.7.1, 2.7.7.18 | ECP_4774 or ECP_0669 | -
Nicotinamide-nucleotide amidase | NMN + H2O => Nicotinate D-ribonucleotide + Ammonium | cytosol | 3.5.1.42 | - | -
NMN nucleosidase | NMN + H2O => Nicotinamide + alpha-D-Ribose 5-phosphate + H+ | cytosol | 3.2.2.14 | - | -
Nicotinamidase | H2O + Nicotinamide => Ammonium + Nicotinate | cytosol | 3.5.1.19 | ECP_1716 | -
NAD kinase | NAD+ + ATP => NADP+ + ADP + H+ | cytosol | 2.7.1.23 | ECP_2615 | -
NAD nucleosidase | NAD+ + H2O => H+ + Nicotinamide + ADPribose | cytosol | 3.2.2.5, 3.2.2.6, 3.5.1.- | - | -
NADP phosphatase | H2O + NADP+ => Phosphate + NAD+ | cytosol | 3.1.3.-, 3.1.3.1, 3.1.3.2 | - | -
NAD synthase (nh3) | ATP + Ammonium + Deamino-NAD+ => AMP + Diphosphate + NAD+ + H+ | cytosol | 6.3.1.5, 6.3.5.1 | ECP_1686 | -
Octanoate non-lipoylated apo domain ligase | octanoate (n-C8:0) + ATP + H+ => AMP + Diphosphate + octanoate (protein bound) | cytosol | - | ECP_4770 | -
Thiamine kinase | Thiamin + ATP => H+ + ADP + Thiamin monophosphate | cytosol | 2.7.1.89 | ECP_1098 | -
Tyrosine lyase | L-Tyrosine + NADPH + S-Adenosyl-L-methionine => 5'-Deoxyadenosine + L-Methionine + p-Cresol + NADP+ + dehydroglycine + H+ | cytosol | 4.1.99.19 | ECP_4203 | -
Biotin sulfoxide reductase | NADH + d-biotin d-sulfoxide + H+ => NAD+ + H2O + Biotin | cytosol | - | ECP_3654 | -
Nmn hydrolysis | NMN + H2O => N-Ribosylnicotinamide + Phosphate | extracellular | 3.1.3.-, 3.1.3.5 | ECP_2739 | -
Ribosylnicotinamide kinase | N-Ribosylnicotinamide + ATP => NMN + ADP + H+ | cytosol | 2.7.1.22 | ECP_4774 | -
Biotin sulfoxide reductase | NADPH + H+ + d-biotin d-sulfoxide => H2O + Biotin + NADP+ | cytosol | 1.-.-.- | ECP_3654 | -

Genes: ECP_0507, ECP_1129, ECP_0004, ECP_0169, ECP_1991, ECP_3570, ECP_2565, ECP_1088, ECP_3451, ECP_1755, ECP_1990, ECP_2552, ECP_0885, ECP_0788, ECP_4048, ECP_4207, ECP_0790, ECP_0473, ECP_0139, ECP_2576, ECP_0840, ECP_4067, ECP_4066, ECP_0789, ECP_1319, ECP_0505, ECP_2776, ECP_1256, ECP_4256, ECP_2739, ECP_0795, ECP_0797, ECP_2457, ECP_4077, ECP_3136, ECP_0792, ECP_0628, ECP_0626, ECP_1550, ECP_0048, ECP_2354, ECP_4139, ECP_2306, ECP_0747, ECP_3148, ECP_3264, ECP_2342, ECP_0480, ECP_0027, ECP_2275, ECP_0101, ECP_1809, ECP_0104, ECP_0485, ECP_3967, ECP_0181, ECP_0479, ECP_3667, ECP_2916, ECP_1727, ECP_1342, ECP_0614, ECP_4057, ECP_2737, ECP_2738, ECP_0421, ECP_0536, ECP_4463, ECP_0023, ECP_0949, ECP_0164, ECP_2765, ECP_3748, ECP_2653, ECP_1258, ECP_2422, ECP_3590, ECP_3540, ECP_2941, ECP_2193, ECP_1330, gpp, ECP_4257, ECP_0488, ECP_2142, ECP_3997, ECP_2141, ECP_2442, ECP_0152, ECP_2535, ECP_2534, ECP_4000, ECP_2533, ECP_2309, ECP_0625, ECP_0627, ECP_2882, ECP_4770, ECP_0660, ECP_0658, ECP_0791, ECP_2888, ECP_2520, ECP_0705, ECP_2728, ECP_2729, ECP_0798, ECP_2871, ECP_0143, ECP_0010, ECP_0799, ECP_0839, ECP_4209, ECP_2435, ECP_2615, ECP_1686, pncB, ECP_4774, ECP_0669, ECP_1716, ECP_1989, ECP_0109, ECP_3274, ECP_0188, ECP_1085, ECP_1083, ECP_0918, ECP_0685, ECP_2900, ECP_4056, ECP_2350, ECP_4050, ECP_2362, ECP_0142, ECP_1584, ECP_0054, ECP_2566, ECP_0778, ECP_2359, ECP_3498, ECP_4188, ECP_0432, ECP_3737, ECP_4063, ECP_3732, ECP_1581, ECP_4020, ECP_0761, ECP_1609, ECP_0474, ECP_0668, ECP_1630, ECP_1629, ECP_1628, ECP_1626, ECP_1627, ECP_1631, ECP_2308, ECP_0618, ECP_2194, ECP_0420, ECP_2307, ECP_3459, ECP_2304, ECP_2305, ECP_4205, ECP_4202, thiI, ECP_4204, ECP_1098, ECP_0476, ECP_4206, ECP_0644, ECP_4203, ECP_0182, ECP_3995, ECP_3996, ECP_4210, ECP_0003, ECP_3654